Reactions with no subsystem in Escherichia coli MP021561 2
Subsystem of AGORA2 Escherichia coli MP021561 2, a genome-scale metabolic model of Escherichia coli MP021561 2, version 2.01. It holds 39 reactions and 18 genes.

1. ATP synthase (four protons for one ATP), periplasmatic (ATPS4pp)
   ADP [cytosol] + 4 H+ [periplasm] + phosphate [cytosol] => ATP [cytosol] + H2O [cytosol] + 3 H+ [cytosol]

2. cytochrome oxidase bd (ubiquinol-8: 2 protons), periplasmatic (CYTBDpp)
   2 H+ [cytosol] + 0.5 O2 [cytosol] + Ubiquinol-8 [cytosol] => H2O [cytosol] + 2 H+ [periplasm] + Ubiquinone-8 [cytosol]

3. formate dehydrogenase (quinone-8: 2 protons), periplasmatic (FDH2pp)
   Formate [cytosol] + 3 H+ [cytosol] + Ubiquinone-8 [cytosol] => CO2 [cytosol] + 2 H+ [periplasm] + Ubiquinol-8 [cytosol]

4. FMNH2-dependent monooxygenase (FDMO), EC 1.14.14.5
   Reduced FMN + Isethionic acid + O2 => FMN + glycolaldehyde + H2O + H+ + Sulfite  (cytosol)
   Genes: WP_000056006.1 or ECMP0215612_RS07530

5. FMNH2-dependent monooxygenase (methanesulfonate) (FDMO2), EC 1.14.14.34, 1.14.14.5, 1.14.14.
   Reduced FMN + methanesulfonate + O2 => formaldehyde + FMN + H2O + H+ + Sulfite  (cytosol)
   Genes: WP_000056006.1 or ECMP0215612_RS07530

6. FMNH2-dependent monooxygenase (ethanesulfonate) (FDMO3)
   ethanesulfonate + Reduced FMN + O2 => Acetaldehyde + FMN + H2O + H+ + Sulfite  (cytosol)
   Genes: WP_000056006.1 or ECMP0215612_RS07530

7. FMNH2-dependent monooxygenase (butanesulfonate) (FDMO4), EC 1.14.14.5
   butanesulfonate + Reduced FMN + O2 => Butanal + FMN + H2O + H+ + Sulfite  (cytosol)
   Genes: WP_000056006.1 or ECMP0215612_RS07530

8. FMN-dependent monooxygenase (hexanesulfonate) (FDMO5)
   Reduced FMN + hexanesulfonate + O2 => FMN + H2O + H+ + hexanal + Sulfite  (cytosol)
   Genes: WP_000056006.1 or ECMP0215612_RS07530

9. FMNH2-dependent monooxygenase (sulfoacetate) (FDMO6)
   Reduced FMN + O2 + sulfoacetate => FMN + glyoxylate + H2O + H+ + Sulfite  (cytosol)
   Genes: ECMP0215612_RS07530 or WP_000056006.1

10. Fe2 NAD oxidoreductase (FE2DH)
   2 Fe2+ + H+ + NAD+ <=> 2 Fe3+ + NADH  (cytosol)
   Genes: ECMP0215612_RS06680

11. bio1
   0.0030965 10-Formyltetrahydrofolate + 0.0030965 2-Demethylmenaquinone 8 + 0.0030965 5-Methyltetrahydrofolate + 0.0030965 acyl carrier protein + 0.025011 Peptidoglycan polymer (n subunits) + 0.0030965 Adenosylcobalamin + 0.42793 L-alanine + 0.0030965 S-Adenosyl-L-methionine + 0.2467 L-arginine + 0.20083 L-asparagine + 0.20083 L-aspartate + 40.1102 ATP + 0.0030965 calcium(2+) + 0.0030965 Chloride + 0.010648 cardiolipin (tetraoctadecanoyl, n-C18:0) + 0.010648 cardiolipin (14-methyl-hexadecanoyl, anteiso-C17) + 0.010648 cardiolipin (15-methyl-hexadecanoyl, iso-C17) + 0.0030965 CoA + 0.0030965 Co2+ + 0.025011 core oligosaccharide lipid A + 0.084104 CTP + 0.0030965 Cu2+ + 0.076147 L-cysteine + 0.015892 dATP + 0.016149 dCTP + 0.016149 dGTP + DNA replication + 0.02504 dTDP-L-rhamnose + 0.015892 dTTP + 0.0030965 FAD + 0.0030965 Fe2+ + 0.0030965 Fe3+ + 0.21909 L-glutamine + 0.21909 L-glutamate + 0.50987 Glycine + 0.0030965 Reduced glutathione + 0.13541 GTP + 35.5403 H2O + 0.079264 L-histidine + 0.2418 L-isoleucine + 0.0030965 potassium + 0.02504 KDO(2)-lipid IV(A) with laurate + 0.37539 L-leucine + 0.28544 L-lysine + 0.1278 L-methionine + 0.0030965 magnesium + 0.0030965 Mn2+ + 0.0030965 Menaquinone 8 + 0.0030965 NAD+ + 0.0030965 NADP+ + 0.010648 phosphatidylethanolamine (dioctadecanoyl, n-C18:0) + 0.010648 Phosphatidylethanolamine (14-methyl-hexadecanoyl, anteiso-C17) + 0.010648 Phosphatidylethanolamine (15-methyl-hexadecanoyl, iso-C17) + 0.010648 Phosphatidylglycerol (dioctadecanoyl, n-C18:0) + 0.010648 Phosphatidylglycerol (14-methyl-hexadecanoyl, anteiso-C17) + 0.010648 Phosphatidylglycerol (15-methyl-hexadecanoyl, iso-C17) + 0.15452 L-phenylalanine + 0.0030965 Protoheme + 0.18435 L-proline + Protein biosynthesis + 0.0030965 Putrescine + 0.0030965 Pyridoxal 5-phosphate + 0.0030965 Ubiquinone-8 + 0.0030965 Riboflavin + RNA transcription + 0.17946 L-serine + 0.0030965 Siroheme + 0.0030965 sulfate + 0.0030965 Spermidine + 0.0030965 5,6,7,8-Tetrahydrofolate + 0.0030965 Thiamine diphosphate + 0.21107 L-threonine + 0.047202 L-tryptophan + 0.12068 L-tyrosine + 0.025011 Undecaprenyl diphosphate + 0.090832 UTP + 0.35223 L-valine + 0.0030965 Zinc => 0.025011 Peptidoglycan polymer (n-1 subunits) + 40 ADP + 0.0030965 apoprotein + Produced biomass + 0.0030965 Cobinamide + 0.0030965 5,6-Dimethylbenzimidazole + 40 H+ + 39.9969 phosphate + 0.4846 Diphosphate  (cytosol)

12. flavin reductase (NAD) (FLVRx), EC 1.5.1.36, 1.5.1.41
   H+ + NADH + Riboflavin => NAD+ + Reduced riboflavin  (cytosol)
   Genes: ECMP0215612_RS05050

13. frdo (FRDO), EC 1.18.1.2
   Reduced ferredoxin + NADP+ => Oxidized ferredoxin + H+ + NADPH  (cytosol)
   Genes: WP_000796332.1 or WP_001287026.1 or ECMP0215612_RS23700

14. hydrogen:ferredoxin oxidoreductase (HYD4), EC 1.12.7.2
   Reduced ferredoxin => Oxidized ferredoxin + Hydrogen  (cytosol)

15. hydrogenase (ubiquinone-8: 2 protons), periplasmatic (HYD1pp)
   Hydrogen [cytosol] + 2 H+ [cytosol] + Ubiquinone-8 [cytosol] => 2 H+ [periplasm] + Ubiquinol-8 [cytosol]

16. Hydrogenase (menaquinone8: 2 protons), periplasmatic (HYD2pp)
   Hydrogen [cytosol] + 2 H+ [cytosol] + Menaquinone 8 [cytosol] => 2 H+ [periplasm] + Menaquinol 8 [cytosol]

17. Cytochrome oxidase, proton pump (Menaquinol), periplasmatic (CYOmqpp)
   4 H+ [cytosol] + Menaquinol 8 [cytosol] + 0.5 O2 [cytosol] => H2O [cytosol] + 4 H+ [periplasm] + Menaquinone 8 [cytosol]

18. NADH dehydrogenase (menaquinone-8 & 0 protons) (NADH10), EC 1.6.5.3
   H+ + Menaquinone 8 + NADH => Menaquinol 8 + NAD+  (cytosol)
   Genes: WP_000211045.1 or ECMP0215612_RS08415

19. cytochrome oxidase bd (menaquinol-8: 2 protons), periplasmatic (CYTBD2pp)
   2 H+ [cytosol] + Menaquinol 8 [cytosol] + 0.5 O2 [cytosol] => H2O [cytosol] + 2 H+ [periplasm] + Menaquinone 8 [cytosol]

20. Dimethyl sulfoxide reductase (Menaquinol 8) (DMSOR1), EC 1.8.5.3
   Dimethyl sulfoxide + Menaquinol 8 => Dimethyl sulfide + H2O + Menaquinone 8  (cytosol)
   Genes: ECMP0215612_RS07105 and ECMP0215612_RS07110 and ECMP0215612_RS07100

21. Dimethyl sulfoxide reductase (Menaquinol), periplasmatic (DMSORmqpp)
   Dimethyl sulfoxide [periplasm] + Menaquinol 8 [cytosol] => Dimethyl sulfide [periplasm] + H2O [periplasm] + Menaquinone 8 [cytosol]

22. Ammonia-forming cytochrome c nitrite reductase, periplasmic (Menaquinol), periplasmatic (NO2rPmqpp)
   2 H+ [periplasm] + 3 Menaquinol 8 [cytosol] + Nitrite [periplasm] => 2 H2O [periplasm] + 3 Menaquinone 8 [cytosol] + Ammonium [periplasm]

23. Nitrate reductase (Menaquinol-8), periplasmatic (NO3R2pp)
   2 H+ [cytosol] + Menaquinol 8 [cytosol] + Nitrate [cytosol] => H2O [cytosol] + 2 H+ [periplasm] + Menaquinone 8 [cytosol] + Nitrite [cytosol]

24. Cytochrome c nitrite reductase (NTRIR5), EC 1.7.2.2
   6 Ferricytochrome c + 2 H2O + Ammonium <=> 6 Ferrocytochrome C + 8 H+ + Nitrite  (cytosol)
   Genes: ECMP0215612_RS00330

25. Respiratory nitrate reductase, periplasmic (Menaquinol), periplasmatic (NO3rPmqpp)
   Menaquinol 8 [cytosol] + Nitrate [periplasm] => H2O [periplasm] + Menaquinone 8 [cytosol] + Nitrite [periplasm]

26. Ammonia-forming cytochrome c nitrite reductase, periplasmic (Ubiquinol), periplasmatic (NO2rPuqpp)
   2 H+ [periplasm] + Nitrite [periplasm] + 3 Ubiquinol-8 [cytosol] => 2 H2O [periplasm] + Ammonium [periplasm] + 3 Ubiquinone-8 [cytosol]

27. Trimethylamine N-oxide reductase (menaquinol 8) (TMAOR1), EC 1.6.6.9
   H+ + Menaquinol 8 + Trimethylamine N-oxide => H2O + Menaquinone 8 + trimethylamine  (cytosol)
   Genes: ECMP0215612_RS07105 and ECMP0215612_RS07110 and ECMP0215612_RS07100

28. Trimethylamine N-oxide reductase menaquinol 8 (extracellular) irreversible, periplasmatic (TMAOR1epp)
   H+ [periplasm] + Menaquinol 8 [cytosol] + Trimethylamine N-oxide [periplasm] => H2O [periplasm] + Menaquinone 8 [cytosol] + trimethylamine [periplasm]

29. Trimethylamine N-oxide reductase demethylmenaquinol 8 (extracellular), periplasmatic (TMAOR2epp)
   2-Demethylmenaquinol 8 [cytosol] + H+ [periplasm] + Trimethylamine N-oxide [periplasm] <=> 2-Demethylmenaquinone 8 [cytosol] + H2O [periplasm] + trimethylamine [periplasm]

30. Hydrogenase (Demethylmenaquinone-8: 2 protons) (HYD3), EC 1.12.99.6
   2-Demethylmenaquinone 8 + Hydrogen => 2-Demethylmenaquinol 8  (cytosol)
   Genes: (ECMP0215612_RS07735 or ECMP0215612_RS18745) and (ECMP0215612_RS18730 or ECMP0215612_RS07740)

31. Dimethyl sulfoxide reductase (Demethylmenaquinol 8) (DMSOR2), EC 1.8.5.3
   2-Demethylmenaquinol 8 + Dimethyl sulfoxide => 2-Demethylmenaquinone 8 + Dimethyl sulfide + H2O  (cytosol)
   Genes: ECMP0215612_RS07100 and ECMP0215612_RS07105 and ECMP0215612_RS07110

32. NADH dehydrogenase (demethylmenaquinone-8 & 0 protons) (NADH9), EC 1.6.5.3
   2-Demethylmenaquinone 8 + H+ + NADH => 2-Demethylmenaquinol 8 + NAD+  (cytosol)
   Genes: WP_000211045.1 or ECMP0215612_RS08415

33. Dimethyl sulfoxide reductase (2-demethylmenaquinone), periplasmatic (DMSORdmqpp)
   2-Demethylmenaquinol 8 [cytosol] + Dimethyl sulfoxide [periplasm] => 2-Demethylmenaquinone 8 [cytosol] + Dimethyl sulfide [periplasm] + H2O [periplasm]

34. Trimethylamine N-oxide reductase (demethylmenaquinol 8) (TMAOR2), EC 1.6.6.9
   2-Demethylmenaquinol 8 + H+ + Trimethylamine N-oxide => 2-Demethylmenaquinone 8 + H2O + trimethylamine  (cytosol)
   Genes: ECMP0215612_RS07110 and ECMP0215612_RS07105 and ECMP0215612_RS07100

35. NADH dehydrogenase (ubiquinone-8 ) (NADH5), EC 1.6.5.3
   H+ + NADH + Ubiquinone-8 => NAD+ + Ubiquinol-8  (cytosol)
   Genes: ECMP0215612_RS08415 or WP_000211045.1

36. NADH dehydrogenase (ubiquinone-8 & 3.5 protons), periplasmatic (NADH6pp)
   4.5 H+ [cytosol] + NADH [cytosol] + Ubiquinone-8 [cytosol] => 3.5 H+ [periplasm] + NAD+ [cytosol] + Ubiquinol-8 [cytosol]

37. Nitrate reductase (Ubiquinol-8), periplasmatic (NO3R1pp)
   2 H+ [cytosol] + Nitrate [cytosol] + Ubiquinol-8 [cytosol] => H2O [cytosol] + 2 H+ [periplasm] + Nitrite [cytosol] + Ubiquinone-8 [cytosol]

38. Respiratory nitrate reductase, periplasmic (Ubiquinol), periplasmatic (NO3rPuqpp)
   Nitrate [periplasm] + Ubiquinol-8 [cytosol] => H2O [periplasm] + Nitrite [periplasm] + Ubiquinone-8 [cytosol]

39. sn-glycerol 3-phosphate:quinone oxidoreductase (SNG3PQOR)
   Glycerol 3-phosphate + Chinone <=> Dihydroxyacetone phosphate + Hydroquinone  (cytosol)
   Genes: WP_001753138.1